# Biosynthesis of amino acids - Methylomonas sp. UP202
KEGG pathway meup01230
Organism: Methylomonas sp. UP202 (Prokaryotes > Bacteria > other Gammaproteobacteria > Methylomonas)
The steps and any description are KEGG's general ones. This genome's genes are matched to them by orthology.
Only part of this genome's gene assignments is listed here.
Class: Pathway map

Valine/isoleucine biosynthesis, pyruvate => valine / 2-oxobutanoate => isoleucine (module M00019, complete in this genome)
(1) Pyruvate => (S)-2-Acetolactate. (S)-2-Acetolactate + CO2 <=> 2 Pyruvate (R00226, EC 2.2.1.6). Catalysed by acetolactate synthase I/II/III large subunit: QC632_03010, QC632_18090; acetolactate synthase I/III small subunit: ilvN (QC632_18095).
(2) (S)-2-Acetolactate <=> 3-Hydroxy-3-methyl-2-oxobutanoic acid (R05071, EC 1.1.1.86). Catalysed by ketol-acid reductoisomerase: ilvC (QC632_18100).
(3) 3-Hydroxy-3-methyl-2-oxobutanoic acid => (R)-2,3-Dihydroxy-3-methylbutanoate. (R)-2,3-Dihydroxy-3-methylbutanoate + NADP+ <=> 3-Hydroxy-3-methyl-2-oxobutanoic acid + NADPH + H+ (R04440, EC 1.1.1.86). Catalysed by ketol-acid reductoisomerase: ilvC.
- Alternative to steps 2-3: (S)-2-Acetolactate => (R)-2,3-Dihydroxy-3-methylbutanoate. (R)-2,3-Dihydroxy-3-methylbutanoate + NADP+ <=> (S)-2-Acetolactate + NADPH + H+ (R04439, EC 1.1.1.86). Catalysed by ketol-acid reductoisomerase: ilvC.
(4) (R)-2,3-Dihydroxy-3-methylbutanoate => 3-Methyl-2-oxobutanoic acid. (R)-2,3-Dihydroxy-3-methylbutanoate <=> 3-Methyl-2-oxobutanoic acid + H2O (R04441, EC 4.2.1.9). Catalysed by dihydroxy-acid dehydratase: ilvD (QC632_16035).
(5) 3-Methyl-2-oxobutanoic acid <=> L-Valine. L-Valine + 2-Oxoglutarate <=> 3-Methyl-2-oxobutanoic acid + L-Glutamate (R01214, EC 2.6.1.42). Catalysed by branched-chain amino acid aminotransferase: QC632_04065, ilvE (QC632_05670), ilvE (QC632_13400).
(6) New starting compound: 2-Oxobutanoate => (S)-2-Aceto-2-hydroxybutanoate. Pyruvate + 2-Oxobutanoate <=> (S)-2-Aceto-2-hydroxybutanoate + CO2 (R08648, EC 2.2.1.6). Catalysed by acetolactate synthase I/II/III large subunit: QC632_03010, QC632_18090; acetolactate synthase I/III small subunit: ilvN.
(7) (S)-2-Aceto-2-hydroxybutanoate <=> (R)-3-Hydroxy-3-methyl-2-oxopentanoate (R05069, EC 1.1.1.86). Catalysed by ketol-acid reductoisomerase: ilvC.
(8) (R)-3-Hydroxy-3-methyl-2-oxopentanoate => (R)-2,3-Dihydroxy-3-methylpentanoate. (R)-2,3-Dihydroxy-3-methylpentanoate + NADP+ <=> (R)-3-Hydroxy-3-methyl-2-oxopentanoate + NADPH + H+ (R05068, EC 1.1.1.86). Catalysed by ketol-acid reductoisomerase: ilvC.
(9) (R)-2,3-Dihydroxy-3-methylpentanoate => (S)-3-Methyl-2-oxopentanoic acid. (R)-2,3-Dihydroxy-3-methylpentanoate <=> (S)-3-Methyl-2-oxopentanoic acid + H2O (R05070, EC 4.2.1.9). Catalysed by dihydroxy-acid dehydratase: ilvD.
(10) (S)-3-Methyl-2-oxopentanoic acid <=> L-Isoleucine. L-Isoleucine + 2-Oxoglutarate <=> (S)-3-Methyl-2-oxopentanoic acid + L-Glutamate (R02199, EC 2.6.1.42). Catalysed by branched-chain amino acid aminotransferase: QC632_04065, ilvE.

Lysine biosynthesis, succinyl-DAP pathway, aspartate => lysine (module M00016, complete in this genome)
(1) L-Aspartate => 4-Phospho-L-aspartate. ATP + L-Aspartate <=> ADP + 4-Phospho-L-aspartate (R00480, EC 2.7.2.4). Catalysed by aspartate kinase: QC632_17465.
(2) 4-Phospho-L-aspartate => L-Aspartate 4-semialdehyde. L-Aspartate 4-semialdehyde + Orthophosphate + NADP+ <=> 4-Phospho-L-aspartate + NADPH + H+ (R02291, EC 1.2.1.11). Catalysed by aspartate-semialdehyde dehydrogenase: QC632_02625.
(3) L-Aspartate 4-semialdehyde => (2S,4S)-4-Hydroxy-2,3,4,5-tetrahydrodipicolinate. L-Aspartate 4-semialdehyde + Pyruvate <=> (2S,4S)-4-Hydroxy-2,3,4,5-tetrahydrodipicolinate + H2O (R10147, EC 4.3.3.7). Catalysed by 4-hydroxy-tetrahydrodipicolinate synthase: dapA (QC632_11870).
(4) (2S,4S)-4-Hydroxy-2,3,4,5-tetrahydrodipicolinate => 2,3,4,5-Tetrahydrodipicolinate. 2,3,4,5-Tetrahydrodipicolinate + NAD+ + H2O <=> (2S,4S)-4-Hydroxy-2,3,4,5-tetrahydrodipicolinate + NADH + H+ (R04198, EC 1.17.1.8). Catalysed by 4-hydroxy-tetrahydrodipicolinate reductase: dapB (QC632_04875). Alternatively: 2,3,4,5-Tetrahydrodipicolinate + NADP+ + H2O <=> (2S,4S)-4-Hydroxy-2,3,4,5-tetrahydrodipicolinate + NADPH + H+ (R04199, EC 1.17.1.8). Catalysed by 4-hydroxy-tetrahydrodipicolinate reductase: dapB.
(5) 2,3,4,5-Tetrahydrodipicolinate => N-Succinyl-2-L-amino-6-oxoheptanedioate. Succinyl-CoA + 2,3,4,5-Tetrahydrodipicolinate + H2O <=> CoA + N-Succinyl-2-L-amino-6-oxoheptanedioate (R04365, EC 2.3.1.117). Catalysed by 2,3,4,5-tetrahydropyridine-2,6-dicarboxylate N-succinyltransferase: dapD (QC632_05915).
(6) N-Succinyl-2-L-amino-6-oxoheptanedioate => N-Succinyl-LL-2,6-diaminoheptanedioate. N-Succinyl-LL-2,6-diaminoheptanedioate + 2-Oxoglutarate <=> N-Succinyl-2-L-amino-6-oxoheptanedioate + L-Glutamate (R04475, EC 2.6.1.17). Catalysed by acetylornithine/N-succinyldiaminopimelate aminotransferase: QC632_16020; N-succinyldiaminopimelate aminotransferase: dapC (QC632_05920).
(7) N-Succinyl-LL-2,6-diaminoheptanedioate => LL-2,6-Diaminoheptanedioate. N-Succinyl-LL-2,6-diaminoheptanedioate + H2O <=> Succinate + LL-2,6-Diaminoheptanedioate (R02734, EC 3.5.1.18). Catalysed by succinyl-diaminopimelate desuccinylase: dapE (QC632_05885).
(8) LL-2,6-Diaminoheptanedioate <=> meso-2,6-Diaminoheptanedioate (R02735, EC 5.1.1.7). Catalysed by diaminopimelate epimerase: dapF (QC632_01755).
(9) meso-2,6-Diaminoheptanedioate => L-Lysine. meso-2,6-Diaminoheptanedioate <=> L-Lysine + CO2 (R00451, EC 4.1.1.20). Catalysed by diaminopimelate decarboxylase: lysA (QC632_01750).

Histidine biosynthesis, PRPP => histidine (module M00026, complete in this genome)
(1) 5-Phospho-alpha-D-ribose 1-diphosphate => 1-(5-Phospho-D-ribosyl)-ATP. 1-(5-Phospho-D-ribosyl)-ATP + Diphosphate <=> ATP + 5-Phospho-alpha-D-ribose 1-diphosphate (R01071, EC 2.4.2.17). Catalysed by ATP phosphoribosyltransferase: hisG (QC632_01705).
(2) 1-(5-Phospho-D-ribosyl)-ATP => Phosphoribosyl-AMP. 1-(5-Phospho-D-ribosyl)-ATP + H2O <=> Phosphoribosyl-AMP + Diphosphate (R04035, EC 3.6.1.31). Catalysed by phosphoribosyl-ATP pyrophosphohydrolase: QC632_01485.
(3) Phosphoribosyl-AMP => 5-(5-Phospho-D-ribosylaminoformimino)-1-(5-phosphoribosyl)-imidazole-4-carboxamide. Phosphoribosyl-AMP + H2O <=> 5-(5-Phospho-D-ribosylaminoformimino)-1-(5-phosphoribosyl)-imidazole-4-carboxamide (R04037, EC 3.5.4.19). Catalysed by phosphoribosyl-AMP cyclohydrolase: hisI (QC632_22760).
(4) 5-(5-Phospho-D-ribosylaminoformimino)-1-(5-phosphoribosyl)-imidazole-4-carboxamide <=> N-(5'-Phospho-D-1'-ribulosylformimino)-5-amino-1-(5''-phospho-D-ribosyl)-4-imidazolecarboxamide (R04640, EC 5.3.1.16). Catalysed by phosphoribosylformimino-5-aminoimidazole carboxamide ribotide isomerase: QC632_16085, hisA (QC632_22750).
(5) N-(5'-Phospho-D-1'-ribulosylformimino)-5-amino-1-(5''-phospho-D-ribosyl)-4-imidazolecarboxamide => D-erythro-1-(Imidazol-4-yl)glycerol 3-phosphate. N-(5'-Phospho-D-1'-ribulosylformimino)-5-amino-1-(5''-phospho-D-ribosyl)-4-imidazolecarboxamide + L-Glutamine <=> D-erythro-1-(Imidazol-4-yl)glycerol 3-phosphate + 1-(5'-Phosphoribosyl)-5-amino-4-imidazolecarboxamide + L-Glutamate (R04558, EC 4.3.2.10). Catalysed by imidazole glycerol-phosphate synthase subunit HisF: hisF (QC632_22755); imidazole glycerol-phosphate synthase subunit HisH: hisH (QC632_22745).
(6) D-erythro-1-(Imidazol-4-yl)glycerol 3-phosphate => 3-(Imidazol-4-yl)-2-oxopropyl phosphate. D-erythro-1-(Imidazol-4-yl)glycerol 3-phosphate <=> 3-(Imidazol-4-yl)-2-oxopropyl phosphate + H2O (R03457, EC 4.2.1.19). Catalysed by imidazoleglycerol-phosphate dehydratase: hisB (QC632_22740).
(7) 3-(Imidazol-4-yl)-2-oxopropyl phosphate => L-Histidinol phosphate. L-Histidinol phosphate + 2-Oxoglutarate <=> 3-(Imidazol-4-yl)-2-oxopropyl phosphate + L-Glutamate (R03243, EC 2.6.1.9). Catalysed by histidinol-phosphate aminotransferase: hisC (QC632_01665), hisC (QC632_11365).
(8) L-Histidinol phosphate => L-Histidinol. L-Histidinol phosphate + H2O <=> L-Histidinol + Orthophosphate (R03013, EC 3.1.3.15). Catalysed by histidinol-phosphatase: QC632_15220.
(9) L-Histidinol => L-Histidinal. L-Histidinol + NAD+ <=> L-Histidinal + NADH + H+ (R03012, EC 1.1.1.23). Catalysed by histidinol dehydrogenase: hisD (QC632_01710).
(10) L-Histidinal => L-Histidine. L-Histidinal + H2O + NAD+ <=> L-Histidine + NADH + H+ (R01163, EC 1.1.1.23). Catalysed by histidinol dehydrogenase: hisD.

Shikimate pathway, phosphoenolpyruvate + erythrose-4P => chorismate (module M00022, complete in this genome)
(1) Phosphoenolpyruvate + D-Erythrose 4-phosphate => 2-Dehydro-3-deoxy-D-arabino-heptonate 7-phosphate. Phosphoenolpyruvate + D-Erythrose 4-phosphate + H2O <=> 2-Dehydro-3-deoxy-D-arabino-heptonate 7-phosphate + Orthophosphate (R01826, EC 2.5.1.54). Catalysed by 3-deoxy-7-phosphoheptulonate synthase: aroG (QC632_01140).
(2) 2-Dehydro-3-deoxy-D-arabino-heptonate 7-phosphate => 3-Dehydroquinate. 2-Dehydro-3-deoxy-D-arabino-heptonate 7-phosphate <=> 3-Dehydroquinate + Orthophosphate (R03083, EC 4.2.3.4). Catalysed by 3-dehydroquinate synthase: aroB (QC632_03260).
(3) 3-Dehydroquinate => 3-Dehydroshikimate. 3-Dehydroquinate <=> 3-Dehydroshikimate + H2O (R03084, EC 4.2.1.10). Catalysed by 3-dehydroquinate dehydratase II: aroQ (QC632_17800).
(4) 3-Dehydroshikimate => Shikimate. Shikimate + NADP+ <=> 3-Dehydroshikimate + NADPH + H+ (R02413, EC 1.1.1.25). Catalysed by shikimate dehydrogenase: aroE (QC632_02060).
(5) Shikimate => Shikimate 3-phosphate. ATP + Shikimate <=> ADP + Shikimate 3-phosphate (R02412, EC 2.7.1.71). Catalysed by shikimate kinase: QC632_03265.
(6) Shikimate 3-phosphate => 5-O-(1-Carboxyvinyl)-3-phosphoshikimate. Phosphoenolpyruvate + Shikimate 3-phosphate <=> Orthophosphate + 5-O-(1-Carboxyvinyl)-3-phosphoshikimate (R03460, EC 2.5.1.19). Catalysed by 3-phosphoshikimate 1-carboxyvinyltransferase: aroA (QC632_11375).
(7) 5-O-(1-Carboxyvinyl)-3-phosphoshikimate => Chorismate. 5-O-(1-Carboxyvinyl)-3-phosphoshikimate <=> Chorismate + Orthophosphate (R01714, EC 4.2.3.5). Catalysed by chorismate synthase: aroC (QC632_16665).

Tryptophan biosynthesis, chorismate => tryptophan (module M00023, complete in this genome)
(1) Chorismate => Anthranilate. Chorismate + Ammonia <=> Anthranilate + Pyruvate + H2O (R00985, EC 4.1.3.27). Catalysed by anthranilate synthase component I: trpE (QC632_23835); anthranilate synthase component II: QC632_23830. Alternatively: Chorismate + L-Glutamine <=> Anthranilate + Pyruvate + L-Glutamate (R00986, EC 4.1.3.27). Catalysed by anthranilate synthase component I: trpE; anthranilate synthase component II: QC632_23830.
(2) Anthranilate => N-(5-Phospho-D-ribosyl)anthranilate. N-(5-Phospho-D-ribosyl)anthranilate + Diphosphate <=> Anthranilate + 5-Phospho-alpha-D-ribose 1-diphosphate (R01073, EC 2.4.2.18). Catalysed by anthranilate phosphoribosyltransferase: trpD (QC632_01070).
(3) N-(5-Phospho-D-ribosyl)anthranilate <=> 1-(2-Carboxyphenylamino)-1-deoxy-D-ribulose 5-phosphate (R03509, EC 5.3.1.24). Catalysed by phosphoribosylanthranilate isomerase: QC632_06475.
(4) 1-(2-Carboxyphenylamino)-1-deoxy-D-ribulose 5-phosphate => Indoleglycerol phosphate. 1-(2-Carboxyphenylamino)-1-deoxy-D-ribulose 5-phosphate <=> Indoleglycerol phosphate + CO2 + H2O (R03508, EC 4.1.1.48). Catalysed by indole-3-glycerol phosphate synthase: trpC (QC632_00870).
(5) Indoleglycerol phosphate => L-Tryptophan. L-Serine + Indoleglycerol phosphate <=> L-Tryptophan + D-Glyceraldehyde 3-phosphate + H2O (R02722, EC 4.2.1.20). Catalysed by tryptophan synthase alpha chain: trpA (QC632_06485); tryptophan synthase beta chain: trpB (QC632_06480).

Glycolysis, core module involving three-carbon compounds (module M00002, complete in this genome)
(1) Glycerone phosphate <=> D-Glyceraldehyde 3-phosphate. D-Glyceraldehyde 3-phosphate <=> Glycerone phosphate (R01015, EC 5.3.1.1). Catalysed by triosephosphate isomerase (TIM): tpiA (QC632_09860).
(2) D-Glyceraldehyde 3-phosphate <=> 3-Phospho-D-glyceroyl phosphate. D-Glyceraldehyde 3-phosphate + Orthophosphate + NAD+ <=> 3-Phospho-D-glyceroyl phosphate + NADH + H+ (R01061, EC 1.2.1.12). Catalysed by glyceraldehyde 3-phosphate dehydrogenase (phosphorylating): QC632_05970, gap (QC632_17840).
(3) 3-Phospho-D-glyceroyl phosphate <=> 3-Phospho-D-glycerate. ATP + 3-Phospho-D-glycerate <=> ADP + 3-Phospho-D-glyceroyl phosphate (R01512, EC 2.7.2.3). Catalysed by phosphoglycerate kinase: QC632_20165.
(4) 3-Phospho-D-glycerate <=> 2-Phospho-D-glycerate. 2-Phospho-D-glycerate <=> 3-Phospho-D-glycerate (R01518, EC 5.4.2.12). Catalysed by 2,3-bisphosphoglycerate-independent phosphoglycerate mutase: gpmI (QC632_06895).
(5) 2-Phospho-D-glycerate <=> Phosphoenolpyruvate. 2-Phospho-D-glycerate <=> Phosphoenolpyruvate + H2O (R00658, EC 4.2.1.11). Catalysed by enolase 1/2/3: eno (QC632_04980).
(6) Phosphoenolpyruvate => Pyruvate. ATP + Pyruvate <=> ADP + Phosphoenolpyruvate (R00200, EC 2.7.1.40). Catalysed by pyruvate kinase: pyk (QC632_17835).

Ornithine biosynthesis, glutamate => ornithine (module M00028, complete in this genome)
(1) L-Glutamate => N-Acetyl-L-glutamate. Acetyl-CoA + L-Glutamate <=> CoA + N-Acetyl-L-glutamate (R00259, EC 2.3.1.1). Catalysed by glutamate N-acetyltransferase / amino-acid N-acetyltransferase: argJ (QC632_22075); amino-acid N-acetyltransferase: argA (QC632_15200).
(2) N-Acetyl-L-glutamate => N-Acetyl-L-glutamate 5-phosphate. ATP + N-Acetyl-L-glutamate <=> ADP + N-Acetyl-L-glutamate 5-phosphate (R02649, EC 2.7.2.8). Catalysed by acetylglutamate kinase: argB (QC632_05835).
(3) N-Acetyl-L-glutamate 5-phosphate => N-Acetyl-L-glutamate 5-semialdehyde. N-Acetyl-L-glutamate 5-semialdehyde + Orthophosphate + NADP+ <=> N-Acetyl-L-glutamate 5-phosphate + NADPH + H+ (R03443, EC 1.2.1.38). Catalysed by N-acetyl-gamma-glutamyl-phosphate reductase: argC (QC632_07325).
(4) N-Acetyl-L-glutamate 5-semialdehyde => N-Acetylornithine. N-Acetylornithine + 2-Oxoglutarate <=> N-Acetyl-L-glutamate 5-semialdehyde + L-Glutamate (R02283, EC 2.6.1.11). Catalysed by acetylornithine/N-succinyldiaminopimelate aminotransferase: QC632_16020.
(5) N-Acetylornithine => L-Ornithine. N-Acetylornithine + L-Glutamate <=> L-Ornithine + N-Acetyl-L-glutamate (R02282, EC 2.3.1.35). Catalysed by glutamate N-acetyltransferase / amino-acid N-acetyltransferase: argJ.

Pentose phosphate pathway, non-oxidative phase, fructose-6P => ribose-5P (module M00007, complete in this genome)
(1) D-Fructose 6-phosphate + D-Glyceraldehyde 3-phosphate <=> D-Erythrose 4-phosphate + D-Xylulose 5-phosphate (R01067, EC 2.2.1.1). Catalysed by transketolase: tkt (QC632_02115), tkt (QC632_21625).
(2) D-Erythrose 4-phosphate + D-Fructose 6-phosphate <=> Sedoheptulose 7-phosphate + D-Glyceraldehyde 3-phosphate. Sedoheptulose 7-phosphate + D-Glyceraldehyde 3-phosphate <=> D-Erythrose 4-phosphate + D-Fructose 6-phosphate (R08575, EC 2.2.1.2). Catalysed by transaldolase: QC632_02125.
(3) Sedoheptulose 7-phosphate + D-Glyceraldehyde 3-phosphate <=> D-Ribose 5-phosphate + D-Xylulose 5-phosphate (R01641, EC 2.2.1.1). Catalysed by transketolase: tkt.
(4) D-Xylulose 5-phosphate <=> D-Ribulose 5-phosphate. D-Ribulose 5-phosphate <=> D-Xylulose 5-phosphate (R01529, EC 5.1.3.1). Catalysed by ribulose-phosphate 3-epimerase: rpe (QC632_14625).
(5) D-Ribulose 5-phosphate <=> D-Ribose 5-phosphate. D-Ribose 5-phosphate <=> D-Ribulose 5-phosphate (R01056, EC 5.3.1.6). Catalysed by ribose 5-phosphate isomerase A: rpiA (QC632_10370), rpiA (QC632_15360).

Citrate cycle, first carbon oxidation, oxaloacetate => 2-oxoglutarate (module M00010, complete in this genome)
(1) Oxaloacetate + Acetyl-CoA => Citrate. Citrate + CoA <=> Acetyl-CoA + H2O + Oxaloacetate (R00351, EC 2.3.3.1). Catalysed by citrate synthase: gltA (QC632_01255), QC632_09280.
(2) Citrate => Isocitrate. Citrate <=> cis-Aconitate + H2O (R01325, EC 4.2.1.3). Catalysed by aconitate hydratase 2 / 2-methylisocitrate dehydratase: acnB (QC632_11240). Then: Isocitrate <=> cis-Aconitate + H2O (R01900, EC 4.2.1.3). Catalysed by aconitate hydratase 2 / 2-methylisocitrate dehydratase: acnB. Alternatively: Citrate <=> Isocitrate (R01324, EC 4.2.1.3). Catalysed by aconitate hydratase 2 / 2-methylisocitrate dehydratase: acnB.
(3) Isocitrate => 2-Oxoglutarate. Isocitrate + NADP+ <=> Oxalosuccinate + NADPH + H+ (R01899, EC 1.1.1.42). Catalysed by isocitrate dehydrogenase: QC632_23585. Then: Oxalosuccinate <=> 2-Oxoglutarate + CO2 (R00268, EC 1.1.1.42). Catalysed by isocitrate dehydrogenase: QC632_23585. Alternatively: Isocitrate + NADP+ <=> 2-Oxoglutarate + CO2 + NADPH + H+ (R00267, EC 1.1.1.42). Catalysed by isocitrate dehydrogenase: QC632_23585. Alternatively: Isocitrate + NAD+ <=> 2-Oxoglutarate + CO2 + NADH + H+ (R00709, EC 1.1.1.41). Catalysed by isocitrate dehydrogenase (NAD+): QC632_11230.

Serine biosynthesis, glycerate-3P => serine (module M00020, complete in this genome)
(1) 3-Phospho-D-glycerate <=> 3-Phosphonooxypyruvate. 3-Phospho-D-glycerate + NAD+ <=> 3-Phosphonooxypyruvate + NADH + H+ (R01513, EC 1.1.1.95). Catalysed by D-3-phosphoglycerate dehydrogenase / 2-oxoglutarate reductase: serA (QC632_20335).
(2) 3-Phosphonooxypyruvate <=> O-Phospho-L-serine. O-Phospho-L-serine + 2-Oxoglutarate <=> 3-Phosphonooxypyruvate + L-Glutamate (R04173, EC 2.6.1.52). Catalysed by phosphoserine aminotransferase: serC (QC632_11355).
(3) O-Phospho-L-serine => L-Serine. O-Phospho-L-serine + H2O <=> L-Serine + Orthophosphate (R00582, EC 3.1.3.3). Catalysed by phosphoserine phosphatase: QC632_20330.

Proline biosynthesis, glutamate => proline (module M00015, complete in this genome)
(1) L-Glutamate => L-Glutamyl 5-phosphate. ATP + L-Glutamate <=> ADP + L-Glutamyl 5-phosphate (R00239, EC 2.7.2.11). Catalysed by glutamate 5-kinase: proB (QC632_22150).
(2) L-Glutamyl 5-phosphate => L-Glutamate 5-semialdehyde. L-Glutamate 5-semialdehyde + Orthophosphate + NADP+ <=> L-Glutamyl 5-phosphate + NADPH + H+ (R03313, EC 1.2.1.41). Catalysed by glutamate-5-semialdehyde dehydrogenase: QC632_05420, QC632_16465.
(3) L-Glutamate 5-semialdehyde => (S)-1-Pyrroline-5-carboxylate. L-Glutamate 5-semialdehyde <=> (S)-1-Pyrroline-5-carboxylate + H2O (R03314). Non-enzymatic.
(4) (S)-1-Pyrroline-5-carboxylate => L-Proline. L-Proline + NADP+ <=> (S)-1-Pyrroline-5-carboxylate + NADPH + H+ (R01251, EC 1.5.1.2). Catalysed by pyrroline-5-carboxylate reductase: proC (QC632_05820).

Pentose phosphate pathway, archaea, fructose-6P => ribose-5P (module M00580, complete in this genome)
(1) D-Fructose 6-phosphate <=> D-arabino-Hex-3-ulose 6-phosphate. D-arabino-Hex-3-ulose 6-phosphate <=> D-Fructose 6-phosphate (R05339, EC 5.3.1.27). Catalysed by 6-phospho-3-hexuloisomerase: hxlB (QC632_02110).
(2) D-arabino-Hex-3-ulose 6-phosphate <=> D-Ribulose 5-phosphate. D-Ribulose 5-phosphate + Formaldehyde <=> D-arabino-Hex-3-ulose 6-phosphate (R05338, EC 4.1.2.43). Catalysed by 3-hexulose-6-phosphate synthase: hxlA (QC632_02105), hxlA (QC632_21630).
(3) D-Ribulose 5-phosphate <=> D-Ribose 5-phosphate. Reaction R01056 (rpiA), as in step 5 of module M00007.

Arginine biosynthesis, ornithine => arginine (module M00844, complete in this genome)
(1) Carbamoyl phosphate + L-Ornithine => L-Citrulline. Carbamoyl phosphate + L-Ornithine <=> Orthophosphate + L-Citrulline (R01398, EC 2.1.3.3). Catalysed by ornithine carbamoyltransferase: argF (QC632_16025).
(2) L-Citrulline + L-Aspartate => N-(L-Arginino)succinate. ATP + L-Citrulline + L-Aspartate <=> AMP + Diphosphate + N-(L-Arginino)succinate (R01954, EC 6.3.4.5). Catalysed by argininosuccinate synthase: QC632_15245.
(3) N-(L-Arginino)succinate => L-Arginine + Fumarate. N-(L-Arginino)succinate <=> Fumarate + L-Arginine (R01086, EC 4.3.2.1). Catalysed by argininosuccinate lyase: argH (QC632_13915).

Cysteine biosynthesis, serine => cysteine (module M00021, complete in this genome)
(1) L-Serine => O-Acetyl-L-serine. L-Serine + Acetyl-CoA <=> O-Acetyl-L-serine + CoA (R00586, EC 2.3.1.30). Catalysed by serine O-acetyltransferase: cysE (QC632_02665), QC632_10665, cysE (QC632_19255).
(2) O-Acetyl-L-serine + Hydrogen sulfide => L-Cysteine. O-Acetyl-L-serine + Hydrogen sulfide <=> L-Cysteine + Acetate (R00897, EC 2.5.1.47). Catalysed by cysteine synthase: cysK (QC632_09375), cysK (QC632_10660), cysK (QC632_14155).

Methionine biosynthesis, aspartate => homoserine => methionine (module M00017, partly present)
(1) L-Aspartate => 4-Phospho-L-aspartate. Reaction R00480 (QC632_17465), as in step 1 of module M00016.
(2) 4-Phospho-L-aspartate => L-Aspartate 4-semialdehyde. Reaction R02291 (QC632_02625), as in step 2 of module M00016.
(3) L-Aspartate 4-semialdehyde => L-Homoserine. L-Homoserine + NAD+ <=> L-Aspartate 4-semialdehyde + NADH + H+ (R01773, EC 1.1.1.3). Catalysed by homoserine dehydrogenase: QC632_11895. Alternatively: L-Homoserine + NADP+ <=> L-Aspartate 4-semialdehyde + NADPH + H+ (R01775, EC 1.1.1.3). Catalysed by homoserine dehydrogenase: QC632_11895.
(4) L-Homoserine => O-Succinyl-L-homoserine. Succinyl-CoA + L-Homoserine <=> CoA + O-Succinyl-L-homoserine (R01777, EC 2.3.1.46). Catalysed by homoserine O-succinyltransferase/O-acetyltransferase: QC632_05180.
(5) O-Succinyl-L-homoserine => L-Cystathionine. Reaction R03260.
(6) From the product of step 3: L-Homoserine => O-Phospho-L-homoserine. Reaction R01771.
(7) O-Phospho-L-homoserine => L-Cystathionine. Reaction R13363.
(8) L-Cystathionine => L-Homocysteine. Reaction R01286.
(9) L-Homocysteine => L-Methionine. 5-Methyltetrahydrofolate + L-Homocysteine <=> Tetrahydrofolate + L-Methionine (R00946, EC 2.1.1.13). Catalysed by 5-methyltetrahydrofolate--homocysteine methyltransferase: metH (QC632_01170). Alternatively: 5-Methyltetrahydropteroyltri-L-glutamate + L-Homocysteine <=> Tetrahydropteroyltri-L-glutamate + L-Methionine (R04405, EC 2.1.1.14). Catalysed by 5-methyltetrahydropteroyltriglutamate--homocysteine methyltransferase: metE (QC632_02800).

Tyrosine biosynthesis, chorismate => HPP => tyrosine (module M00025, partly present)
(1) Chorismate <=> Prephenate (R01715, EC 5.4.99.5). Catalysed by chorismate mutase / prephenate dehydratase: pheA (QC632_11360).
(2) Prephenate => 3-(4-Hydroxyphenyl)pyruvate. Prephenate + NAD+ <=> 3-(4-Hydroxyphenyl)pyruvate + CO2 + NADH + H+ (R01728, EC 1.3.1.12). Catalysed by prephenate dehydrogenase: QC632_11370.
(3) 3-(4-Hydroxyphenyl)pyruvate => L-Tyrosine. L-Tyrosine + 2-Oxoglutarate <=> 3-(4-Hydroxyphenyl)pyruvate + L-Glutamate (R00734, EC 2.6.1.1, 2.6.1.9). Catalysed by aspartate aminotransferase: QC632_10290; histidinol-phosphate aminotransferase: hisC.

Isoleucine biosynthesis, pyruvate => 2-oxobutanoate (module M00535, partly present)
(1) Pyruvate => (R)-2-Methylmalate. Reaction R07399.
(2) (R)-2-Methylmalate => 2-Methylmaleate. (R)-2-Methylmalate <=> 2-Methylmaleate + H2O (R03896, EC 4.2.1.35). Catalysed by 3-isopropylmalate/(R)-2-methylmalate dehydratase large subunit: leuC (QC632_02640); 3-isopropylmalate/(R)-2-methylmalate dehydratase small subunit: leuD (QC632_02635).
(3) 2-Methylmaleate => D-erythro-3-Methylmalate. 2-Methylmaleate + H2O <=> D-erythro-3-Methylmalate (R03898, EC 4.2.1.35). Catalysed by 3-isopropylmalate/(R)-2-methylmalate dehydratase large subunit: leuC; 3-isopropylmalate/(R)-2-methylmalate dehydratase small subunit: leuD.
(4) D-erythro-3-Methylmalate => 2-Oxobutanoate. 2-Oxobutanoate + CO2 + NADH + H+ <=> D-erythro-3-Methylmalate + NAD+ (R00994, EC 1.1.1.85). Catalysed by 3-isopropylmalate dehydrogenase: leuB (QC632_02630).

Further reactions
- L-Threonine => 2-Oxobutanoate. L-Threonine <=> 2-Oxobutanoate + Ammonia (R00996, EC 4.3.1.19). Catalysed by threonine dehydratase: ilvA (QC632_15355).
- L-Methionine => S-Adenosyl-L-methionine. Orthophosphate + Diphosphate + S-Adenosyl-L-methionine <=> ATP + L-Methionine + H2O (R00177, EC 2.5.1.6). Catalysed by S-adenosylmethionine synthetase: metK (QC632_21460).
- O-Phospho-L-homoserine => L-Threonine. O-Phospho-L-homoserine + H2O <=> L-Threonine + Orthophosphate (R01466, EC 4.2.3.1). Catalysed by threonine synthase: thrC (QC632_11890).
- D-Fructose 1,6-bisphosphate <=> D-Glyceraldehyde 3-phosphate. D-Fructose 1,6-bisphosphate <=> Glycerone phosphate + D-Glyceraldehyde 3-phosphate (R01068, EC 4.1.2.13). Catalysed by fructose-bisphosphate aldolase, class II: fbaA (QC632_02130), fba (QC632_06900).
- Prephenate => Phenylpyruvate. Prephenate <=> Phenylpyruvate + H2O + CO2 (R01373, EC 4.2.1.51). Catalysed by chorismate mutase / prephenate dehydratase: pheA.
- Phenylpyruvate => L-Phenylalanine. L-Phenylalanine + 2-Oxoglutarate <=> Phenylpyruvate + L-Glutamate (R00694, EC 2.6.1.1, 2.6.1.9). Catalysed by aspartate aminotransferase: QC632_10290; histidinol-phosphate aminotransferase: hisC.
- L-Arogenate => L-Phenylalanine. L-Arogenate <=> L-Phenylalanine + H2O + CO2 (R00691, EC 4.2.1.51). Catalysed by chorismate mutase / prephenate dehydratase: pheA.
- D-Ribose 5-phosphate => 5-Phospho-alpha-D-ribose 1-diphosphate. ATP + D-Ribose 5-phosphate <=> AMP + 5-Phospho-alpha-D-ribose 1-diphosphate (R01049, EC 2.7.6.1). Catalysed by ribose-phosphate pyrophosphokinase: QC632_03500.
- Pyruvate => Oxaloacetate. ATP + Pyruvate + HCO3- <=> ADP + Orthophosphate + Oxaloacetate (R00344, EC 6.4.1.1). Catalysed by pyruvate carboxylase subunit A: QC632_23395; pyruvate carboxylase subunit B: oadA (QC632_23400).
- 3-Methyl-2-oxobutanoic acid => alpha-Isopropylmalate. alpha-Isopropylmalate + CoA <=> Acetyl-CoA + 3-Methyl-2-oxobutanoic acid + H2O (R01213, EC 2.3.3.13). Catalysed by 2-isopropylmalate synthase: QC632_18125.
- alpha-Isopropylmalate => (2R,3S)-3-Isopropylmalate. (2R,3S)-3-Isopropylmalate <=> alpha-Isopropylmalate (R10170, EC 4.2.1.33). Catalysed by 3-isopropylmalate/(R)-2-methylmalate dehydratase large subunit: leuC; 3-isopropylmalate/(R)-2-methylmalate dehydratase small subunit: leuD.
- (2R,3S)-3-Isopropylmalate => 4-Methyl-2-oxopentanoate. (2R,3S)-3-Isopropylmalate + NAD+ <=> 4-Methyl-2-oxopentanoate + CO2 + NADH + H+ (R10052, EC 1.1.1.85). Catalysed by 3-isopropylmalate dehydrogenase: leuB.
- L-Aspartate <=> Oxaloacetate. L-Aspartate + 2-Oxoglutarate <=> Oxaloacetate + L-Glutamate (R00355, EC 2.6.1.1). Catalysed by aspartate aminotransferase: QC632_10290.
- L-Aspartate => L-Asparagine. ATP + L-Aspartate + L-Glutamine + H2O <=> AMP + Diphosphate + L-Asparagine + L-Glutamate (R00578, EC 6.3.5.4). Catalysed by asparagine synthase (glutamine-hydrolysing): asnB (QC632_03200), QC632_21210, QC632_21250.
- L-Glutamate => L-Glutamine. ATP + L-Glutamate + Ammonia <=> ADP + Orthophosphate + L-Glutamine (R00253, EC 6.3.1.2). Catalysed by glutamine synthetase: glnA (QC632_16175).
- L-Glutamine => L-Glutamate. 2 L-Glutamate + NADP+ <=> L-Glutamine + 2-Oxoglutarate + NADPH + H+ (R00114, EC 1.4.1.13). Catalysed by glutamate synthase (NADPH) large chain: QC632_13860.
- L-Threonine <=> Glycine. L-Threonine <=> Glycine + Acetaldehyde (R00751, EC 4.1.2.48). Catalysed by threonine aldolase: QC632_24265.
- Glycine <=> L-Serine. 5,10-Methylenetetrahydrofolate + Glycine + H2O <=> Tetrahydrofolate + L-Serine (R00945, EC 2.1.2.1). Catalysed by glycine hydroxymethyltransferase: glyA (QC632_10010).
- L-Serine => Pyruvate. L-Serine <=> Pyruvate + Ammonia (R00220, EC 4.3.1.17, 4.3.1.19). Catalysed by L-serine dehydratase: QC632_24205; threonine dehydratase: ilvA.
- (S)-1-Pyrroline-5-carboxylate => L-Proline. L-Proline + NAD+ <=> (S)-1-Pyrroline-5-carboxylate + NADH + H+ (R01248, EC 1.5.1.2). Catalysed by pyrroline-5-carboxylate reductase: proC.
- O-Phospho-L-serine => L-Cysteine. O-Phospho-L-serine + Hydrogen sulfide <=> L-Cysteine + Orthophosphate (R07274, EC 2.5.1.47). Catalysed by cysteine synthase: cysK.
- O-Acetyl-L-serine => S-Sulfo-L-cysteine. O-Acetyl-L-serine + Thiosulfate <=> S-Sulfo-L-cysteine + Acetate (R03132, EC 2.5.1.144). Catalysed by S-sulfo-L-cysteine synthase (O-acetyl-L-serine-dependent): cysM (QC632_08880).
- L-Histidinol => L-Histidine. L-Histidinol + 2 NAD+ + H2O <=> L-Histidine + 2 NADH + 2 H+ (R01158, EC 1.1.1.23). Catalysed by histidinol dehydrogenase: hisD.
- L-Leucine <=> 4-Methyl-2-oxopentanoate. L-Leucine + 2-Oxoglutarate <=> 4-Methyl-2-oxopentanoate + L-Glutamate (R01090, EC 2.6.1.42). Catalysed by branched-chain amino acid aminotransferase: QC632_04065, ilvE.

Modules complete in this genome
- Valine/isoleucine biosynthesis, pyruvate => valine / 2-oxobutanoate => isoleucine (M00019)
- Serine biosynthesis, glycerate-3P => serine (M00020)
- Cysteine biosynthesis, serine => cysteine (M00021)
- Shikimate pathway, phosphoenolpyruvate + erythrose-4P => chorismate (M00022)
- Tryptophan biosynthesis, chorismate => tryptophan (M00023)
- Histidine biosynthesis, PRPP => histidine (M00026)
- Ornithine biosynthesis, glutamate => ornithine (M00028)
- Citrate cycle, first carbon oxidation, oxaloacetate => 2-oxoglutarate (M00010)
- Glycolysis, core module involving three-carbon compounds (M00002)
- PRPP biosynthesis, ribose-5P => PRPP (M00005)
- Pentose phosphate pathway, non-oxidative phase, fructose-6P => ribose-5P (M00007)
- Proline biosynthesis, glutamate => proline (M00015)
- Lysine biosynthesis, succinyl-DAP pathway, aspartate => lysine (M00016)
- Isoleucine biosynthesis, threonine => 2-oxobutanoate => isoleucine (M00570)
- Pentose phosphate pathway, archaea, fructose-6P => ribose-5P (M00580)
- Leucine biosynthesis, 2-oxoisovalerate => 2-oxoisocaproate (M00432)
- Arginine biosynthesis, ornithine => arginine (M00844)
